Pathway: Metabolic pathways - Allochromatium vinosum (part 5 of 7)
KEGG pathway alv01100
Organism: Allochromatium vinosum (Prokaryotes > Bacteria > other Gammaproteobacteria > Allochromatium)
Derived from the reference map by orthology, which does not show that the pathway is active here.

[Assimilatory sulfate reduction, sulfate => H2S (module M00176, partly present)]
4) Sulfite <=> Hydrogen sulfide. Hydrogen sulfide + 3 NADP+ + 3 H2O <=> Sulfite + 3 NADPH + 3 H+ (R00858, EC 1.8.1.2). Catalysed by sulfite reductase (NADPH) hemoprotein beta-component: Alvin_2446.

[Adenine ribonucleotide degradation, AMP => Urate (module M00958, partly present)]
1) AMP <=> IMP. Reaction R00181. No gene is listed for this step.
2) IMP <=> Inosine. IMP + H2O <=> Inosine + Orthophosphate (R01126, EC 3.1.3.5, 3.1.3.-). Catalysed by 5'/3'-nucleotidase: Alvin_0777; 5'-nucleotidase / UDP-sugar diphosphatase: Alvin_0184; GMP/IMP 5'-nucleotidase: Alvin_0607.
3) From the substrate of step 1: AMP <=> Adenosine. AMP + H2O <=> Adenosine + Orthophosphate (R00183, EC 3.1.3.5). Catalysed by 5'/3'-nucleotidase: Alvin_0777; 5'-nucleotidase / UDP-sugar diphosphatase: Alvin_0184.
4) Adenosine <=> Inosine. Adenosine + H2O <=> Inosine + Ammonia (R01560, EC 3.5.4.4). Catalysed by purine-nucleoside/S-methyl-5'-thioadenosine phosphorylase / adenosine deaminase: Alvin_0796.
5) Inosine <=> Hypoxanthine. Inosine + Orthophosphate <=> Hypoxanthine + alpha-D-Ribose 1-phosphate (R01863, EC 2.4.2.1). Catalysed by purine-nucleoside/S-methyl-5'-thioadenosine phosphorylase / adenosine deaminase: Alvin_0796; purine/pyrimidine-nucleoside phosphorylase: Alvin_1403.
6) Hypoxanthine <=> Xanthine. Reaction R01768 or R01769. No gene is listed for this step.
7) Xanthine <=> Urate. Reaction R02103 or R02107. No gene is listed for this step.

[CDP-Abe biosynthesis, Glc-1P => CDP-Abe (module M01030, partly present)]
1) D-Glucose 1-phosphate <=> CDP-glucose. CTP + D-Glucose 1-phosphate <=> Diphosphate + CDP-glucose (R00956, EC 2.7.7.33). Catalysed by glucose-1-phosphate cytidylyltransferase: Alvin_1933.
2) CDP-glucose <=> CDP-4-dehydro-6-deoxy-D-glucose. CDP-glucose <=> CDP-4-dehydro-6-deoxy-D-glucose + H2O (R02426, EC 4.2.1.45). Catalysed by CDP-glucose 4,6-dehydratase: Alvin_1934.
3) CDP-4-dehydro-6-deoxy-D-glucose <=> CDP-4-dehydro-3,6-dideoxy-D-glucose. CDP-4-dehydro-3,6-dideoxy-D-glucose + NAD+ + H2O <=> CDP-4-dehydro-6-deoxy-D-glucose + NADH + H+ (R03391, EC 1.17.1.1). Catalysed by CDP-4-dehydro-6-deoxyglucose reductase, E3: Alvin_1992. Alternatively: CDP-4-dehydro-3,6-dideoxy-D-glucose + NADP+ + H2O <=> CDP-4-dehydro-6-deoxy-D-glucose + NADPH + H+ (R03392, EC 1.17.1.1). Catalysed by CDP-4-dehydro-6-deoxyglucose reductase, E3: Alvin_1992.
4) CDP-4-dehydro-3,6-dideoxy-D-glucose <=> CDP-abequose. Reaction R08711. No gene is listed for this step.

[Tyrosine biosynthesis, chorismate => HPP => tyrosine (module M00025, partly present)]
1) Chorismate <=> Prephenate (R01715, EC 5.4.99.5). Catalysed by chorismate mutase / prephenate dehydratase: Alvin_2084.
2) Prephenate <=> 3-(4-Hydroxyphenyl)pyruvate. Prephenate + NAD+ <=> 3-(4-Hydroxyphenyl)pyruvate + CO2 + NADH + H+ (R01728, EC 1.3.1.12). Catalysed by prephenate dehydrogenase: Alvin_2082.
3) 3-(4-Hydroxyphenyl)pyruvate <=> L-Tyrosine. L-Tyrosine + 2-Oxoglutarate <=> 3-(4-Hydroxyphenyl)pyruvate + L-Glutamate (R00734, EC 2.6.1.1, 2.6.1.9). Catalysed by aspartate aminotransferase: Alvin_0361; histidinol-phosphate aminotransferase: Alvin_2083, Alvin_2833.

[Methionine degradation (module M00035, partly present)]
1) L-Methionine <=> S-Adenosyl-L-methionine. Orthophosphate + Diphosphate + S-Adenosyl-L-methionine <=> ATP + L-Methionine + H2O (R00177, EC 2.5.1.6). Catalysed by S-adenosylmethionine synthetase: Alvin_0318.
2) S-Adenosyl-L-methionine <=> S-Adenosyl-L-homocysteine. S-Adenosyl-L-methionine + DNA cytosine <=> S-Adenosyl-L-homocysteine + 5-Methylcytosine in DNA (R04858, EC 2.1.1.37). Catalysed by DNA (cytosine-5)-methyltransferase 1: Alvin_1461.
3) S-Adenosyl-L-homocysteine <=> L-Homocysteine. S-Adenosyl-L-homocysteine + H2O <=> Adenosine + L-Homocysteine (R00192, EC 3.13.2.1). Catalysed by adenosylhomocysteinase: Alvin_0320.
4) L-Serine + L-Homocysteine <=> L-Cystathionine. Reaction R01290. No gene is listed for this step.

[C1-unit interconversion, prokaryotes (module M00140, partly present)]
1) Tetrahydrofolate <=> 5,10-Methylenetetrahydrofolate. Reaction R00945 (Alvin_1774), as in step 1 of module M00346.
2) 5,10-Methylenetetrahydrofolate <=> 5,10-Methenyltetrahydrofolate. 5,10-Methylenetetrahydrofolate + NADP+ <=> 5,10-Methenyltetrahydrofolate + NADPH (R01220, EC 1.5.1.5). Catalysed by methylenetetrahydrofolate dehydrogenase (NADP+) / methenyltetrahydrofolate cyclohydrolase: Alvin_2030.
3) 5,10-Methenyltetrahydrofolate <=> 10-Formyltetrahydrofolate. 5,10-Methenyltetrahydrofolate + H2O <=> 10-Formyltetrahydrofolate + H+ (R01655, EC 3.5.4.9). Catalysed by methylenetetrahydrofolate dehydrogenase (NADP+) / methenyltetrahydrofolate cyclohydrolase: Alvin_2030.
4) 10-Formyltetrahydrofolate <=> Tetrahydrofolate. Reaction R00943. No gene is listed for this step.

[C4-dicarboxylic acid cycle, phosphoenolpyruvate carboxykinase type (module M00170, partly present)]
1) Phosphoenolpyruvate <=> Oxaloacetate. Reaction R00345 (Alvin_2986), as in step 3 of module M00173.
2) Oxaloacetate <=> L-Aspartate. L-Aspartate + 2-Oxoglutarate <=> Oxaloacetate + L-Glutamate (R00355, EC 2.6.1.1). Catalysed by aspartate aminotransferase: Alvin_0361.
3) L-Aspartate <=> Oxaloacetate. Reaction R00355 (Alvin_0361), as in step 2 of module M00170.
4) Oxaloacetate <=> Phosphoenolpyruvate. ATP + Oxaloacetate <=> ADP + Phosphoenolpyruvate + CO2 (R00341, EC 4.1.1.49). Catalysed by phosphoenolpyruvate carboxykinase (ATP): Alvin_1133.

[Thiamine salvage pathway, HMP/HET => TMP (module M00899, partly present)]
1) 5-(2-Hydroxyethyl)-4-methylthiazole <=> 4-Methyl-5-(2-phosphooxyethyl)thiazole. Reaction R04448. No gene is listed for this step.
2) New starting compound: 4-Amino-5-hydroxymethyl-2-methylpyrimidine <=> 4-Amino-2-methyl-5-(phosphooxymethyl)pyrimidine. ATP + 4-Amino-5-hydroxymethyl-2-methylpyrimidine <=> ADP + 4-Amino-2-methyl-5-(phosphooxymethyl)pyrimidine (R03471, EC 2.7.1.49). Catalysed by hydroxymethylpyrimidine/phosphomethylpyrimidine kinase: Alvin_0105.
3) 4-Amino-2-methyl-5-(phosphooxymethyl)pyrimidine <=> 4-Amino-5-hydroxymethyl-2-methylpyrimidine diphosphate. Reaction R04509 (Alvin_0105), as in step 7 of module M00895.
4) 4-Amino-5-hydroxymethyl-2-methylpyrimidine diphosphate + 4-Methyl-5-(2-phosphooxyethyl)thiazole <=> Thiamin monophosphate. 4-Amino-5-hydroxymethyl-2-methylpyrimidine diphosphate + 4-Methyl-5-(2-phosphooxyethyl)thiazole <=> Diphosphate + Thiamin monophosphate (R03223, EC 2.5.1.3). Catalysed by thiamine-phosphate pyrophosphorylase: Alvin_0104.

[UDP-MurNAc biosynthesis, anhMurNAc => UDP-MurNAc (module M00996, partly present)]
1) 1,6-Anhydro-N-acetyl-beta-muramate <=> N-Acetylmuramic acid 6-phosphate. Reaction R12755. No gene is listed for this step.
2) N-Acetylmuramic acid 6-phosphate <=> N-Acetylmuramate. N-Acetylmuramic acid 6-phosphate + H2O <=> N-Acetylmuramate + Orthophosphate (R11785, EC 3.1.3.105). Catalysed by N-acetyl-D-muramate 6-phosphate phosphatase: Alvin_0578.
3) N-Acetylmuramate <=> N-Acetylmuramic acid alpha-1-phosphate. N-Acetylmuramate + ATP <=> N-Acetylmuramic acid alpha-1-phosphate + ADP (R11024, EC 2.7.1.221). Catalysed by N-acetylmuramate 1-kinase: Alvin_0815.
4) N-Acetylmuramic acid alpha-1-phosphate <=> UDP-N-acetylmuramate. N-Acetylmuramic acid alpha-1-phosphate + UTP <=> UDP-N-acetylmuramate + Diphosphate (R11025, EC 2.7.7.99). Catalysed by N-acetyl-alpha-D-muramate 1-phosphate uridylyltransferase: Alvin_2540.

[Acylglycerol degradation (module M00098, partly present)]
1) Triacylglycerol <=> 1,2-Diacyl-sn-glycerol. Triacylglycerol + H2O <=> 1,2-Diacyl-sn-glycerol + Fatty acid (R02250, EC 3.1.1.3). Catalysed by triacylglycerol lipase: Alvin_3300.
2) 1,2-Diacyl-sn-glycerol <=> 1-Acylglycerol. 1,2-Diacyl-sn-glycerol + H2O <=> 1-Acylglycerol + Fatty acid (R02687, EC 3.1.1.3). Catalysed by triacylglycerol lipase: Alvin_3300.
3) 1-Acylglycerol <=> Glycerol. Reaction R01351. No gene is listed for this step.

[Glycogen degradation, glycogen => glucose-6P (module M00855, partly present)]
1) Starch <=> D-Glucose 1-phosphate. Starch + Orthophosphate <=> Amylose + D-Glucose 1-phosphate (R02111, EC 2.4.1.1). Catalysed by glycogen phosphorylase: Alvin_1503, Alvin_2714; 4-alpha-glucanotransferase: Alvin_2021; 4-alpha-glucanotransferase: Alvin_1047, Alvin_2130.
2) D-Glucose 1-phosphate <=> D-Glucose 6-phosphate (R08639, EC 5.4.2.2). Catalysed by phosphoglucomutase: Alvin_1415.

[Guanine ribonucleotide degradation, GMP => Urate (module M00959, partly present)]
1) GMP <=> Guanosine. GMP + H2O <=> Guanosine + Orthophosphate (R01227, EC 3.1.3.5, 3.1.3.-). Catalysed by 5'/3'-nucleotidase: Alvin_0777; 5'-nucleotidase / UDP-sugar diphosphatase: Alvin_0184; GMP/IMP 5'-nucleotidase: Alvin_0607.
2) Guanosine <=> Guanine. Guanosine + Orthophosphate <=> Guanine + alpha-D-Ribose 1-phosphate (R02147, EC 2.4.2.1). Catalysed by purine-nucleoside/S-methyl-5'-thioadenosine phosphorylase / adenosine deaminase: Alvin_0796; purine/pyrimidine-nucleoside phosphorylase: Alvin_1403.
3) Guanine <=> Xanthine. Reaction R01676. No gene is listed for this step.
4) Xanthine <=> Urate. Reaction R02103 or R02107. No gene is listed for this step.

[GDP-DDmanHep biosynthesis, sedoheptulose-7P => GDP-DDmanHep (module M01028, partly present)]
1) Sedoheptulose 7-phosphate <=> D-glycero-alpha-D-manno-Heptose 7-phosphate (R09769, EC 5.3.1.28). Catalysed by D-sedoheptulose 7-phosphate isomerase: Alvin_3036.
2) D-glycero-alpha-D-manno-Heptose 7-phosphate <=> D-glycero-alpha-D-manno-Heptose 1,7-bisphosphate. Reaction R09770. No gene is listed for this step.
3) D-glycero-alpha-D-manno-Heptose 1,7-bisphosphate <=> D-glycero-alpha-D-manno-Heptose 1-phosphate. D-glycero-alpha-D-manno-Heptose 1,7-bisphosphate + H2O <=> D-glycero-alpha-D-manno-Heptose 1-phosphate + Orthophosphate (R09771, EC 3.1.3.83). Catalysed by D-glycero-D-manno-heptose 1,7-bisphosphate phosphatase: Alvin_3004.
4) D-glycero-alpha-D-manno-Heptose 1-phosphate <=> GDP-D-glycero-alpha-D-manno-heptose. Reaction R09772. No gene is listed for this step.

[UDP-GalNAcA biosynthesis, UDP-GlcNAc => UDP-GalNAcA (module M01036, partly present)]
1) UDP-N-acetyl-alpha-D-glucosamine <=> UDP-N-acetyl-2-amino-2-deoxy-D-glucuronate. UDP-N-acetyl-alpha-D-glucosamine + 2 NAD+ + H2O <=> UDP-N-acetyl-2-amino-2-deoxy-D-glucuronate + 2 NADH + 2 H+ (R00421, EC 1.1.1.136). Catalysed by UDP-N-acetyl-D-glucosamine/UDP-N-acetyl-D-galactosamine dehydrogenase: Alvin_2213.
2) UDP-N-acetyl-2-amino-2-deoxy-D-glucuronate <=> UDP-N-acetyl-D-galactosaminuronic acid. Reaction R08706. No gene is listed for this step.
3) From the substrate of step 1: UDP-N-acetyl-alpha-D-glucosamine <=> UDP-N-acetyl-D-galactosamine. Reaction R00418. No gene is listed for this step.
4) UDP-N-acetyl-D-galactosamine <=> UDP-N-acetyl-D-galactosaminuronic acid. UDP-N-acetyl-D-galactosamine + 2 NAD+ + H2O <=> UDP-N-acetyl-D-galactosaminuronic acid + 2 NADH + 2 H+ (R06894, EC 1.1.1.-). Catalysed by UDP-N-acetyl-D-glucosamine/UDP-N-acetyl-D-galactosamine dehydrogenase: Alvin_2213.

[Further reactions]
- 3-Oxohexanoyl-CoA <=> Butanoyl-CoA + Acetyl-CoA. Acetyl-CoA + Butanoyl-CoA <=> CoA + 3-Oxohexanoyl-CoA (R01177, EC 2.3.1.9). Catalysed by acetyl-CoA C-acetyltransferase: Alvin_0063.
- Acetoacetyl-CoA <=> Acetyl-CoA. 2 Acetyl-CoA <=> CoA + Acetoacetyl-CoA (R00238, EC 2.3.1.9). Catalysed by acetyl-CoA C-acetyltransferase: Alvin_0063.
- Propenoyl-CoA <=> Propanoyl-CoA. Propanoyl-CoA + NADP+ <=> Propenoyl-CoA + NADPH + H+ (R00919, EC 1.3.1.-). Catalysed by acrylyl-CoA reductase (NADPH): Alvin_0978.
- 4-Hydroxy-2-oxopentanoate <=> Pyruvate + Acetaldehyde. Acetaldehyde + Pyruvate <=> 4-Hydroxy-2-oxopentanoate (R00750, EC 4.1.3.39). Catalysed by 4-hydroxy 2-oxovalerate aldolase: Alvin_2162.
- 2-Oxoglutarate + Acetyl-CoA <=> (R)-2-Hydroxybutane-1,2,4-tricarboxylate. Acetyl-CoA + H2O + 2-Oxoglutarate <=> (R)-2-Hydroxybutane-1,2,4-tricarboxylate + CoA (R00271, EC 2.3.3.14). Catalysed by homocitrate synthase NifV: Alvin_1499.
- Acetoacetyl-CoA <=> (R)-3-Hydroxybutanoyl-CoA. (R)-3-Hydroxybutanoyl-CoA + NADP+ <=> Acetoacetyl-CoA + NADPH + H+ (R01977, EC 1.1.1.36). Catalysed by acetoacetyl-CoA reductase: Alvin_0066.
- 2-Oxoglutarate <=> L-Glutamate. L-Glutamate + NADP+ + H2O <=> 2-Oxoglutarate + Ammonia + NADPH + H+ (R00248, EC 1.4.1.13). Catalysed by glutamate synthase (NADPH) large chain: Alvin_0033; glutamate synthase (NADPH) small chain: Alvin_0032.
- 5'-Methylthioadenosine <=> S-Methyl-5-thio-D-ribose 1-phosphate. 5'-Methylthioadenosine + Orthophosphate <=> Adenine + S-Methyl-5-thio-D-ribose 1-phosphate (R01402, EC 2.4.2.28). Catalysed by purine-nucleoside/S-methyl-5'-thioadenosine phosphorylase / adenosine deaminase: Alvin_0796.
- S-Methyl-5-thio-D-ribose 1-phosphate <=> S-Methyl-5-thio-D-ribulose 1-phosphate (R04420, EC 5.3.1.23). Catalysed by methylthioribose-1-phosphate isomerase: Alvin_1989.
- Cobalt-sirohydrochlorin <=> Cobalt-factor III. Cobalt-sirohydrochlorin + S-Adenosyl-L-methionine <=> Cobalt-factor III + S-Adenosyl-L-homocysteine (R05808, EC 2.1.1.151). Catalysed by precorrin-2 C20-methyltransferase / precorrin-3B C17-methyltransferase: Alvin_1077.
- Cobalt-precorrin 4 <=> Cobalt-precorrin 5A. Cobalt-precorrin 4 + S-Adenosyl-L-methionine <=> Cobalt-precorrin 5A + S-Adenosyl-L-homocysteine (R05810, EC 2.1.1.271). Catalysed by precorrin-4/cobalt-precorrin-4 C11-methyltransferase: Alvin_1083.
- Cobalt-precorrin 5A <=> Cobalt-precorrin 5B. Cobalt-precorrin 5A + H2O <=> Cobalt-precorrin 5B + Acetaldehyde (R07772, EC 3.7.1.12). Catalysed by cobalt-precorrin 5A hydrolase: Alvin_1820.
- Cobalt-precorrin 6 <=> Cobalt-dihydro-precorrin 6. Cobalt-precorrin 6 + NADH + H+ <=> Cobalt-dihydro-precorrin 6 + NAD+ (R05812, EC 1.3.1.106). Catalysed by precorrin-6A/cobalt-precorrin-6A reductase: Alvin_1078.
- Cobalt-dihydro-precorrin 6 <=> Cobalt-precorrin 7. Cobalt-dihydro-precorrin 6 + S-Adenosyl-L-methionine <=> Cobalt-precorrin 7 + S-Adenosyl-L-homocysteine + CO2 (R07774, EC 2.1.1.196). Catalysed by precorrin-6B C5,15-methyltransferase / cobalt-precorrin-6B C5,C15-methyltransferase: Alvin_1814.
- Cobalt-precorrin 7 <=> Cobalt-precorrin 8. Cobalt-precorrin 7 + S-Adenosyl-L-methionine <=> Cobalt-precorrin 8 + S-Adenosyl-L-homocysteine (R07775, EC 2.1.1.289). Catalysed by precorrin-6B C5,15-methyltransferase / cobalt-precorrin-6B C5,C15-methyltransferase: Alvin_1814.
- Cobalt-precorrin 8 <=> Cobyrinate (R05814, EC 5.4.99.60). Catalysed by precorrin-8X/cobalt-precorrin-8 methylmutase: Alvin_1076.
- Cobyrinate <=> Cob(II)yrinate a,c diamide. Cobyrinate + 2 L-Glutamine + 2 ATP + 2 H2O <=> Cob(II)yrinate a,c diamide + 2 L-Glutamate + 2 ADP + 2 Orthophosphate (R05815, EC 6.3.5.11). Catalysed by cobyrinic acid a,c-diamide synthase: dsrN, Alvin_1817.
- trans-Anhydromevalonate 5-phosphate <=> Isopentenyl phosphate. trans-Anhydromevalonate 5-phosphate <=> Isopentenyl phosphate + CO2 (R12895, EC 4.1.1.126). Catalysed by flavin prenyltransferase: Alvin_1089.
- D-Ribulose 1,5-bisphosphate <=> 2-Phosphoglycolate + 3-Phospho-D-glycerate. D-Ribulose 1,5-bisphosphate + Oxygen <=> 3-Phospho-D-glycerate + 2-Phosphoglycolate (R03140, EC 4.1.1.39). Catalysed by ribulose-bisphosphate carboxylase large chain: Alvin_1365, Alvin_2545, Alvin_2750; ribulose-bisphosphate carboxylase small chain: Alvin_1366, Alvin_2749, Alvin_2751.
- 2-Phosphoglycolate <=> Glycolate. 2-Phosphoglycolate + H2O <=> Glycolate + Orthophosphate (R01334, EC 3.1.3.18). Catalysed by phosphoglycolate phosphatase: Alvin_0271, Alvin_0728.
- Glycolate + Oxygen <=> Glyoxylate + Hydrogen peroxide (R00475, EC 1.1.3.15). Catalysed by glycolate dehydrogenase FAD-linked subunit: Alvin_1931; glycolate dehydrogenase FAD-binding subunit: Alvin_0157; glycolate dehydrogenase iron-sulfur subunit: Alvin_0158, Alvin_0174.
- Glyoxylate + L-Glutamate <=> 2-Oxoglutarate + Glycine. Glycine + 2-Oxoglutarate <=> Glyoxylate + L-Glutamate (R00372, EC 2.6.1.44). Catalysed by alanine-glyoxylate transaminase / serine-glyoxylate transaminase / serine-pyruvate transaminase: Alvin_0550.
- Glyoxylate <=> Glycine. L-Alanine + Glyoxylate <=> Pyruvate + Glycine (R00369, EC 2.6.1.44). Catalysed by alanine-glyoxylate transaminase / serine-glyoxylate transaminase / serine-pyruvate transaminase: Alvin_0550.
- Uridine <=> alpha-D-Ribose 1-phosphate. Uridine + Orthophosphate <=> Uracil + alpha-D-Ribose 1-phosphate (R01876, EC 2.4.2.2). Catalysed by purine/pyrimidine-nucleoside phosphorylase: Alvin_1403.
- trans-Cinnamate <=> cis-3-(3-Carboxyethenyl)-3,5-cyclohexadiene-1,2-diol. trans-Cinnamate + Oxygen + NADH + H+ <=> cis-3-(3-Carboxyethenyl)-3,5-cyclohexadiene-1,2-diol + NAD+ (R06783, EC 1.14.12.19). Catalysed by 3-phenylpropionate/trans-cinnamate dioxygenase ferredoxin component: Alvin_0689.
- Phenylacetic acid <=> Phenylacetyl-CoA. ATP + Phenylacetic acid + CoA <=> AMP + Diphosphate + Phenylacetyl-CoA (R02539, EC 6.2.1.30). Catalysed by phenylacetate-CoA ligase: Alvin_2625, Alvin_2627.
- L-Leucine <=> 4-Methyl-2-oxopentanoate. L-Leucine + 2-Oxoglutarate <=> 4-Methyl-2-oxopentanoate + L-Glutamate (R01090, EC 2.6.1.42). Catalysed by branched-chain amino acid aminotransferase: Alvin_2102.
- N-Acetyl-L-citrulline <=> L-Citrulline. N-Acetyl-L-citrulline + H2O <=> Acetate + L-Citrulline (R09107, EC 3.5.1.16). Catalysed by acetylornithine deacetylase: Alvin_2832.
- Anthraniloyl-CoA <=> 2-Methylquinolin-4-ol. Anthraniloyl-CoA + 2 Malonyl-CoA <=> 2-Methylquinolin-4-ol + 3 CO2 + 3 CoA (R12049, EC 2.3.1.-). Catalysed by acyl carrier protein: Alvin_1806, Alvin_1890.
- Indoleglycerol phosphate <=> Indole. Indoleglycerol phosphate <=> Indole + D-Glyceraldehyde 3-phosphate (R02340, EC 4.2.1.20). Catalysed by tryptophan synthase alpha chain: Alvin_1600; tryptophan synthase beta chain: Alvin_1601; tryptophan synthase beta chain: Alvin_0635.
- Nitrogen <=> Ammonia. 16 ATP + Nitrogen + 8 Reduced ferredoxin + 8 H+ + 16 H2O <=> 16 Orthophosphate + 16 ADP + 8 Oxidized ferredoxin + 2 Ammonia + Hydrogen (R05185, EC 1.18.6.1). Catalysed by nitrogenase molybdenum-iron protein alpha chain: Alvin_1880; nitrogenase iron protein NifH: Alvin_1881; nitrogenase molybdenum-iron protein beta chain: Alvin_1879.
- Acetate <=> Acetyl-CoA. ATP + Acetate + CoA <=> AMP + Diphosphate + Acetyl-CoA (R00235, EC 6.2.1.1). Catalysed by acetyl-CoA synthetase: Alvin_0165.
- 5,10-Methylenetetrahydrofolate <=> 5-Methyltetrahydrofolate. 5-Methyltetrahydrofolate + NAD+ <=> 5,10-Methylenetetrahydrofolate + NADH + H+ (R07168, EC 1.5.1.54). Catalysed by methylenetetrahydrofolate reductase (NADH): Alvin_0321.
- 5-Hydroxyisourate <=> 5-Hydroxy-2-oxo-4-ureido-2,5-dihydro-1H-imidazole-5-carboxylate. 5-Hydroxyisourate + H2O <=> 5-Hydroxy-2-oxo-4-ureido-2,5-dihydro-1H-imidazole-5-carboxylate (R06601, EC 3.5.2.17). Catalysed by 5-hydroxyisourate hydrolase: Alvin_2690.
- Starch <=> Maltodextrin. Starch + n H2O <=> (n+1) Maltodextrin (R11261, EC 3.2.1.68). Catalysed by isoamylase: Alvin_1627, Alvin_2131.
- L-Threonine <=> 2-Oxobutanoate. L-Threonine <=> 2-Oxobutanoate + Ammonia (R00996, EC 4.3.1.19). Catalysed by threonine dehydratase: Alvin_2212.
- 7,8-Dihydroneopterin 3'-triphosphate <=> 6-Pyruvoyltetrahydropterin. 7,8-Dihydroneopterin 3'-triphosphate <=> 6-Pyruvoyltetrahydropterin + Triphosphate (R04286, EC 4.2.3.12). Catalysed by 6-pyruvoyltetrahydropterin/6-carboxytetrahydropterin synthase: Alvin_1560, Alvin_2762.
- L-Serine <=> O-Acetyl-L-serine. L-Serine + Acetyl-CoA <=> O-Acetyl-L-serine + CoA (R00586, EC 2.3.1.30). Catalysed by serine O-acetyltransferase: Alvin_0863.
- Ammonia <=> L-Glutamine. ATP + L-Glutamate + Ammonia <=> ADP + Orthophosphate + L-Glutamine (R00253, EC 6.3.1.2). Catalysed by glutamine synthetase: Alvin_3000.
- O-Phospho-L-homoserine <=> L-Threonine. O-Phospho-L-homoserine + H2O <=> L-Threonine + Orthophosphate (R01466, EC 4.2.3.1). Catalysed by threonine synthase: Alvin_2960.
- GTP <=> (8S)-3',8-Cyclo-7,8-dihydroguanosine 5'-triphosphate. GTP + S-Adenosyl-L-methionine + Reduced acceptor <=> (8S)-3',8-Cyclo-7,8-dihydroguanosine 5'-triphosphate + 5'-Deoxyadenosine + L-Methionine + Acceptor (R09394, EC 4.1.99.22). Catalysed by GTP 3',8-cyclase: Alvin_3135.
- Precursor Z <=> Molybdopterin. Precursor Z + 2 Thiocarboxy-[sulfur-carrier protein] <=> Molybdopterin + 2 Sulfur-carrier protein (R09395, EC 2.8.1.12). Catalysed by molybdopterin synthase catalytic subunit: Alvin_3107.
- Adenylated molybdopterin <=> Molybdoenzyme molybdenum cofactor. Adenylated molybdopterin + Molybdate <=> Molybdoenzyme molybdenum cofactor + AMP + H2O (R09735, EC 2.10.1.1). Catalysed by molybdopterin molybdotransferase: Alvin_1927.
- L-Serine <=> Pyruvate. L-Serine <=> Pyruvate + Ammonia (R00220, EC 4.3.1.19). Catalysed by threonine dehydratase: Alvin_2212.
- 8-Amino-7-(carboxyamino)nonanoate <=> Dethiobiotin. 8-Amino-7-(carboxyamino)nonanoate + ATP <=> Dethiobiotin + ADP + Orthophosphate (R12934, EC 6.3.3.3). Catalysed by dethiobiotin synthetase: Alvin_0522.
- L-Histidine <=> Hercynine. L-Histidine + 3 S-Adenosyl-L-methionine + H+ <=> Hercynine + 3 S-Adenosyl-L-homocysteine (R01169, EC 2.1.1.44). Catalysed by L-histidine Nalpha-methyltransferase: Alvin_2660.
- UDP-2-acetamido-2-deoxy-alpha-D-ribo-hex-3-uluronate <=> UDP-2-acetamido-3-amino-2,3-dideoxy-alpha-D-glucuronate. UDP-2-acetamido-2-deoxy-alpha-D-ribo-hex-3-uluronate + L-Glutamate <=> UDP-2-acetamido-3-amino-2,3-dideoxy-alpha-D-glucuronate + 2-Oxoglutarate (R10141, EC 2.6.1.98). Catalysed by UDP-2-acetamido-2-deoxy-ribo-hexuluronate aminotransferase: Alvin_1984.
- gamma-Carotene <=> 1'-Hydroxy-gamma-carotene. gamma-Carotene + H2O <=> 1'-Hydroxy-gamma-carotene (R07516, EC 4.2.1.131). Catalysed by carotenoid 1,2-hydratase: Alvin_2567.
- 1'-Hydroxy-1',2'-dihydro-beta,psi-caroten-4'-one <=> Thiothece-474. 1'-Hydroxy-1',2'-dihydro-beta,psi-caroten-4'-one + S-Adenosyl-L-methionine <=> Thiothece-474 + S-Adenosyl-L-homocysteine (R12753, EC 2.1.1.210). Catalysed by demethylspheroidene O-methyltransferase: Alvin_2564.
- 1D-myo-Inositol 3-phosphate <=> myo-Inositol. 1D-myo-Inositol 3-phosphate + H2O <=> myo-Inositol + Orthophosphate (R01187, EC 3.1.3.25). Catalysed by myo-inositol-1(or 4)-monophosphatase: Alvin_0861, Alvin_0919.
- L-Arginine <=> Agmatine. L-Arginine <=> Agmatine + CO2 (R00566, EC 4.1.1.19). Catalysed by arginine decarboxylase: Alvin_2061.
- UDP-alpha-D-galactose <=> UDP-glucose. UDP-glucose <=> UDP-alpha-D-galactose (R00291, EC 5.1.3.2). Catalysed by UDP-glucose 4-epimerase: Alvin_0225, Alvin_1650.
- 1-Acyl-sn-glycerol 3-phosphate <=> Phosphatidate. Phosphatidate + CoA <=> 1-Acyl-sn-glycerol 3-phosphate + Acyl-CoA (R02241, EC 2.3.1.51). Catalysed by 1-acyl-sn-glycerol-3-phosphate acyltransferase: Alvin_2388, Alvin_3005.
- (S)-1-Pyrroline-5-carboxylate <=> L-Proline. L-Proline + NAD+ <=> (S)-1-Pyrroline-5-carboxylate + NADH + H+ (R01248, EC 1.5.1.2). Catalysed by pyrroline-5-carboxylate reductase: Alvin_2895.
- dTDP-4-oxo-6-deoxy-D-glucose <=> dTDP-4-amino-4,6-dideoxy-D-galactose. dTDP-4-amino-4,6-dideoxy-D-galactose + 2-Oxoglutarate <=> dTDP-4-oxo-6-deoxy-D-glucose + L-Glutamate (R04438, EC 2.6.1.59). Catalysed by dTDP-4-amino-4,6-dideoxygalactose transaminase: Alvin_1795.
- Prephenate <=> Phenylpyruvate. Prephenate <=> Phenylpyruvate + H2O + CO2 (R01373, EC 4.2.1.51). Catalysed by chorismate mutase / prephenate dehydratase: Alvin_2084.
- Phenylpyruvate <=> L-Phenylalanine. L-Phenylalanine + 2-Oxoglutarate <=> Phenylpyruvate + L-Glutamate (R00694, EC 2.6.1.1, 2.6.1.9). Catalysed by aspartate aminotransferase: Alvin_0361; histidinol-phosphate aminotransferase: Alvin_2083, Alvin_2833.
- alpha-D-Glucose 6-phosphate <=> D-Glucose 1-phosphate. D-Glucose 1-phosphate <=> alpha-D-Glucose 6-phosphate (R00959, EC 5.4.2.2). Catalysed by phosphoglucomutase: Alvin_1415.
- L-Arogenate <=> L-Phenylalanine. L-Arogenate <=> L-Phenylalanine + H2O + CO2 (R00691, EC 4.2.1.51). Catalysed by chorismate mutase / prephenate dehydratase: Alvin_2084.
- UDP-glucose <=> UDP-6-sulfoquinovose. UDP-glucose + Sulfite <=> UDP-6-sulfoquinovose + H2O (R05775, EC 3.13.1.1). Catalysed by UDP-sulfoquinovose synthase: Alvin_0220.
- Thiosulfate <=> Tetrathionate. 2 Thiosulfate + 2 Ferricytochrome c <=> Tetrathionate + 2 Ferrocytochrome c (R00029, EC 1.8.2.2). Catalysed by thiosulfate dehydrogenase: Alvin_0091.
- UDP-glucuronate <=> UDP-D-galacturonate (R01385, EC 5.1.3.6). Catalysed by UDP-glucuronate 4-epimerase: Alvin_2214.
- UDP-N-acetyl-alpha-D-glucosamine <=> UDP-N-acetyl-D-mannosamine (R00420, EC 5.1.3.14). Catalysed by UDP-N-acetylglucosamine 2-epimerase (non-hydrolysing): Alvin_0238, Alvin_2140.
- Hexadecanoic acid <=> Palmitoyl-CoA. ATP + Hexadecanoic acid + CoA <=> AMP + Palmitoyl-CoA + Diphosphate (R01280, EC 6.2.1.3). Catalysed by long-chain-fatty-acid---CoA ligase: Alvin_1414, Alvin_1854.
- Ubiquinone + NADH + H+ => Ubiquinol + NAD+. Ubiquinone + NADH + H+ + 4 H+ <=> Ubiquinol + NAD+ + 4 H+ (R11945, EC 7.1.1.2). Catalysed by NADH-quinone oxidoreductase subunit A: Alvin_2430; NADH-quinone oxidoreductase subunit D: subunit; NADH-quinone oxidoreductase subunit E: Alvin_2426; NADH-quinone oxidoreductase subunit F: Alvin_2425; NADH-quinone oxidoreductase subunit G: Alvin_2424; NADH-quinone oxidoreductase subunit H: Alvin_2423; NADH-quinone oxidoreductase subunit I: Alvin_2422; NADH-quinone oxidoreductase subunit J: Alvin_2421; NADH-quinone oxidoreductase subunit K: Alvin_2420; NADH-quinone oxidoreductase subunit L: Alvin_2419; NADH-quinone oxidoreductase subunit M: Alvin_2418; NADH-quinone oxidoreductase subunit N: Alvin_2412; bidirectional [NiFe] hydrogenase diaphorase subunit: Alvin_1864; bidirectional [NiFe] hydrogenase diaphorase subunit: Alvin_1865; bidirectional [NiFe] hydrogenase diaphorase subunit: Alvin_1866.
- D-Ribose 5-phosphate <=> 5-Phospho-alpha-D-ribose 1-diphosphate. ATP + D-Ribose 5-phosphate <=> AMP + 5-Phospho-alpha-D-ribose 1-diphosphate (R01049, EC 2.7.6.1). Catalysed by ribose-phosphate pyrophosphokinase: Alvin_2382.
- Thiosulfate <=> Sulfate. Thiosulfate + 5 H2O + 8 Ferricytochrome c <=> 2 Sulfate + 8 Ferrocytochrome c + 10 H+ (R10151). Catalysed by L-cysteine S-thiosulfotransferase: soxA (Alvin_2169); L-cysteine S-thiosulfotransferase: soxX (Alvin_2168); S-sulfosulfanyl-L-cysteine sulfohydrolase: soxB (Alvin_2167); sulfur-oxidizing protein SoxY: soxY (Alvin_2111); sulfur-oxidizing protein SoxZ: soxZ (Alvin_2112).
- Hydrogen sulfide <=> Sulfur. Hydrogen sulfide + 2 Ferricytochrome c <=> Sulfur + 2 Ferrocytochrome c + 2 H+ (R09499, EC 1.8.2.3). Catalysed by sulfide dehydrogenase [flavocytochrome c] flavoprotein chain: Alvin_1092; cytochrome subunit of sulfide dehydrogenase: Alvin_1093.
- 2-Oxoadipate <=> Glutaryl-CoA. 2-Oxoadipate + CoA + NAD+ <=> Glutaryl-CoA + CO2 + NADH + H+ (R01933, EC 1.2.1.-). Catalysed by dihydrolipoyl dehydrogenase: Alvin_0803; 2-oxoglutarate dehydrogenase E2 component (dihydrolipoamide succinyltransferase): Alvin_0292.
- 4,4'-Diaponeurosporenic acid <=> Glucosyl-4,4'-diaponeurosporenoate (R07655, EC 2.4.1.-). Catalysed by 4,4'-diaponeurosporenoate glycosyltransferase: Alvin_1440.
- Glucosyl-4,4'-diaponeurosporenoate <=> Staphyloxanthin (R07656, EC 2.3.1.-). Catalysed by glycosyl-4,4'-diaponeurosporenoate acyltransferase: Alvin_1609.
- Malonyl-[acyl-carrier protein] + Hexadecanoyl-[acp] <=> 3-Oxostearoyl-[acp]. Hexadecanoyl-[acp] + Malonyl-[acyl-carrier protein] <=> 3-Oxostearoyl-[acp] + Acyl-carrier protein + CO2 (R07762, EC 2.3.1.179). Catalysed by 3-oxoacyl-[acyl-carrier-protein] synthase II: Alvin_1889.
- 3-Oxostearoyl-[acp] <=> (3R)-3-Hydroxyoctadecanoyl-[acyl-carrier protein]. 3-Oxostearoyl-[acp] + NADPH + H+ <=> (3R)-3-Hydroxyoctadecanoyl-[acyl-carrier protein] + NADP+ (R07763, EC 1.1.1.100). Catalysed by 3-oxoacyl-[acyl-carrier protein] reductase: Alvin_1558, Alvin_1559, Alvin_1891.
- (3R)-3-Hydroxyoctadecanoyl-[acyl-carrier protein] <=> (2E)-Octadecenoyl-[acp]. (3R)-3-Hydroxyoctadecanoyl-[acyl-carrier protein] <=> (2E)-Octadecenoyl-[acp] + H2O (R07764, EC 2.3.1.-, 4.2.1.-). Catalysed by 3-hydroxyacyl-[acyl-carrier-protein] dehydratase: Alvin_2055.
- (2E)-Octadecenoyl-[acp] <=> Octadecanoyl-[acyl-carrier protein]. (2E)-Octadecenoyl-[acp] + NADH + H+ <=> Octadecanoyl-[acyl-carrier protein] + NAD+ (R07765, EC 1.3.1.9). Catalysed by enoyl-[acyl-carrier protein] reductase I: Alvin_1429.
